One subsystem of SRR9206200.asm1 (Gibbons-Lab/2021_microbiome_course_data), a genome-scale metabolic model of an organism or community that the file does not name: 16 reactions and 9 genes.
The model file names no subsystems; reactions are grouped by the subsystem or pathway that their identifiers have in BiGG, VMH, KEGG or MetaCyc, so a group may be only a fragment of its pathway.

1. Acetyl-CoA C-acyltransferase (hexanoyl-CoA) (r), EC 2.3.1.9
   Acetyl-CoA + Hexanoyl-CoA (n-C6:0CoA) <=> 3-Oxooctanoyl-CoA + CoA  (cytosol)
   MetaNetX MNXR95197

2. Acetyl-CoA carboxylase, EC 6.4.1.2
   Acetyl-CoA + ATP + Bicarbonate => ADP + H+ + Malonyl CoA + Phosphate  (cytosol)
   Genes: k141_42_102 or k141_42_104 or k141_42_39 or (k141_24_61 and k141_42_102)
   Rhea 11308, 11309; KEGG R00742; MetaNetX MNXR95219

3. Malonyl-CoA-ACP transacylase, EC 2.3.1.-, 2.3.1.0, 2.3.1.39, 2.3.1.85, 2.3.1.86
   Acyl carrier protein + Malonyl CoA <=> CoA + Malonyl-[acyl-carrier protein]  (cytosol)
   Genes: k141_18_83 or (k141_18_83 and k141_36_9)
   KEGG R01626; MetaNetX MNXR101421

4. Acyl-CoA dehydrogenase (hexanoyl-CoA), EC 1.3.99.3
   FAD + Hexanoyl-CoA (n-C6:0CoA) <=> FADH2 + Trans-Hex-2-enoyl-CoA  (cytosol)
   Genes: k141_42_154
   MetaNetX MNXR95303

5. Acyl-CoA dehydrogenase (octanoyl-CoA), EC 1.3.3.6, 1.3.8.7, 1.3.8.8, 1.3.99.-, 1.3.99.3
   FAD + Octanoyl-CoA (n-C8:0CoA) <=> FADH2 + Trans-Oct-2-enoyl-CoA  (cytosol)
   Genes: k141_42_154
   Rhea 30943, 30944; KEGG R03777; MetaNetX MNXR95304

6. Acyl-CoA dehydrogenase (decanoyl-CoA), EC 1.3.99.3
   Decanoyl-CoA (n-C10:0CoA) + FAD <=> Trans-Dec-2-enoyl-CoA + FADH2  (cytosol)
   Genes: k141_42_154
   MetaNetX MNXR95298

7. Acyl-CoA dehydrogenase (dodecanoyl-CoA), EC 1.3.3.6, 1.3.8.7, 1.3.8.8, 1.3.99.-, 1.3.99.3
   Dodecanoyl-CoA (n-C12:0CoA) + FAD <=> Trans-Dodec-2-enoyl-CoA + FADH2  (cytosol)
   Genes: k141_42_154
   Rhea 31039, 31040; KEGG R03857; MetaNetX MNXR95299

8. Acyl-CoA dehydrogenase (tetradecanoyl-CoA), EC 1.3.3.6, 1.3.8.7, 1.3.8.8, 1.3.8.9, 1.3.99.-, 1.3.99.3
   FAD + Tetradecanoyl-CoA (n-C14:0CoA) <=> FADH2 + Trans-Tetradec-2-enoyl-CoA  (cytosol)
   Genes: k141_42_154
   Rhea 28358, 28359; KEGG R03990; MetaNetX MNXR95300

9. 3-cis-2-trans-enoyl-CoA isomerase, EC 5.3.3.8
   Tetradecenoyl-CoA (n-C14:1CoA) <=> Trans-Tetradec-2-enoyl-CoA  (cytosol)
   MetaNetX MNXR96940

10. Acyl-CoA dehydrogenase (hexadecanoyl-CoA), EC 1.3.3.6, 1.3.8.7, 1.3.8.8, 1.3.8.9, 1.3.99.-, 1.3.99.3
   FAD + Palmitoyl-CoA (n-C16:0CoA) <=> FADH2 + Trans-Hexadec-2-enoyl-CoA  (cytosol)
   Genes: k141_42_154
   Rhea 30747, 30748; KEGG R01279; MetaNetX MNXR95301

11. Acyl-CoA dehydrogenase (octadecanoyl-CoA)
   FAD + Stearoyl-CoA (n-C18:0CoA) <=> FADH2 + Trans-Octadec-2-enoyl-CoA  (cytosol)
   Genes: k141_42_154
   Rhea 40843, 40844; MetaNetX MNXR95317

12. Acetyl-CoA C-acyltransferase (3-oxovaleryl-CoA)
   Acetyl-CoA + Propanoyl-CoA <=> 3-Ocopentanoyl-CoA + CoA  (cytosol)
   MetaNetX MNXR105195

13. 3-hydroxyacyl-CoA dehydrogenase (3-hydroxyacyl-CoA dehydrogenase (3-oxovaleryl-CoA))
   3-Ocopentanoyl-CoA + H+ + NADH <=> 3-Hydroxypentoyl-CoA + NAD+  (cytosol)
   MetaNetX MNXR100745

14. 3-hydroxyacyl-CoA dehydratase (3-hydroxypentanoyl-CoA)
   3-Hydroxypentoyl-CoA <=> H2O + Pent-2-enoyl-CoA  (cytosol)
   MetaNetX MNXR105198

15. Acyl-CoA dehydrogenase (butanoyl-CoA), EC 1.3.3.6, 1.3.8.1, 1.3.8.7, 1.3.99.-, 1.3.99.3
   Butanoyl-CoA + FAD => Crotonoyl-CoA + FADH2  (cytosol)
   Genes: k141_42_154
   Rhea 24004, 24005; KEGG R01175; MetaNetX MNXR95302

16. Acyl-CoA dehydrogenase (butanoyl-CoA)
   Crotonoyl-CoA + FADH2 => Butanoyl-CoA + FAD  (cytosol)
   Genes: k141_42_154 or k141_42_155 or k141_42_156

Subsystem: Membrane Lipid Metabolism